One subsystem of iECSF_1327 (pascalaldo/bigg_models_data), a genome-scale metabolic model of an organism or community that the file does not name: 7 reactions and 4 genes.

- L-tartrate [periplasm] ⇌ L-tartrate [cytosol]. Tartrate facilitated transport periplasm, no gene assigned.
- Aminoimidazole-riboside [periplasm] ⇌ Aminoimidazole-riboside [cytosol]. Aminoimidazole riboside facilitated transport periplasm, no gene assigned.
- H2O [cytosol] + ATP [cytosol] + L-Cystine [periplasm] → ADP [cytosol] + Phosphate [cytosol] + L-Cystine [cytosol] + H+ [cytosol]. L cystine uptake via ABC system periplasm (EC 3.6.3.21), no gene assigned.
- D-Xylose [periplasm] + H+ [periplasm] → D-Xylose [cytosol] + H+ [cytosol]. D xylose transport in via proton symport periplasm, encoded by ECSF_0023.
- 2-Deoxy-D-ribose [periplasm] + H+ [periplasm] ⇌ 2-Deoxy-D-ribose [cytosol] + H+ [cytosol]. deoxy D ribose transport via proton symport periplasm, encoded by ECSF_4184.
- Oxaloacetate [periplasm] + 2 H+ [periplasm] → Oxaloacetate [cytosol] + 2 H+ [cytosol]. Oxaloacetate transport via proton symport 2 H  periplasm, encoded by ECSF_3356.
- H+ [periplasm] + 4-Hydroxyphenylacetate [periplasm] → 4-Hydroxyphenylacetate [cytosol] + H+ [cytosol]. 4 hydroxyphenylacetate transport in via proton symport periplasm, encoded by ECSF_2126.

Genes: ECSF_0023, ECSF_4184, ECSF_3356, ECSF_2126

Subsystem: Transport Inner Membrane